One subsystem of 817.0 (lanl/friendlyNets), a genome-scale metabolic model of Bacteroides fragilis: 36 reactions and 20 genes.
The model file names no subsystems; reactions are grouped by the subsystem or pathway that their identifiers have in BiGG, VMH, KEGG or MetaCyc, so a group may be only a fragment of its pathway.

reaction | equation | compartment | EC | gene rule | PMID
(3R)-3-Hydroxybutanoyl-[acyl-carrier-protein] hydro-lyase | (R)-3-Hydroxyoctanoyl-[acyl-carrier protein] <=> (2E)-Octenoyl-[acp] + H2O | cytosol | 2.3.1.85, 2.3.1.86, 4.2.1.58 | WP_005785120.1 | -
Octanoyl-[acyl-carrier protein]:malonyl-CoA C-acyltransferase(decarboxylating, oxoacyl- and enoyl-reducing) | NADH + H+ + (2E)-Octenoyl-[acp] => NAD + Octanoyl-ACP | cytosol | 1.3.1.9, 2.3.1.86 | WP_005775707.1 | -
fatty-acyl-ACP hydrolase | Octanoyl-ACP + H2O => octanoate + H+ + ACP | cytosol | 3.1.2.-, 3.1.2.14 | WP_005797964.1 | -
[Acyl-carrier-protein] acetyltransferase | hexadecanoyl-acp + CoA + H+ <=> Palmitoyl-CoA + ACP | cytosol | - | WP_005793967.1 | -
Malonyl-CoA:[acyl-carrier-protein] S-malonyltransferase | H+ + Malonyl-CoA + ACP <=> CoA + Malonyl-acyl-carrierprotein- | cytosol | 2.3.1.39, 2.3.1.85, 2.3.1.86 | WP_005779510.1 or WP_005793967.1 | -
butyryl-[acyl-carrier protein]:malonyl-[acyl-carrier-protein] C-acyltransferase (decarboxylating) | Butyryl-ACP + Malonyl-acyl-carrierprotein- => 3-Oxohexanoyl-[acp] + CO2 + ACP | cytosol | 2.3.1.179, 2.3.1.180, 2.3.1.41 | WP_005783836.1 | -
(3R)-3-Hydroxyhexanoyl-[acyl-carrier-protein]:NADP+ oxidoreductase | D-3-Hydroxyhexanoyl-[acp] + NADP <=> NADPH + 3-Oxohexanoyl-[acp] | cytosol | 1.1.1.100, 2.3.1.85, 2.3.1.86 | WP_005792012.1 | -
acetyl-CoA:[acyl-carrier-protein] S-acetyltransferase | Acetyl-CoA + ACP <=> CoA + Acetyl-ACP | cytosol | 2.3.1.179, 2.3.1.180, 2.3.1.38 | WP_005779510.1 | -
Acyl-[acyl-carrier-protein]:malonyl-[acyl-carrier-protein] C-acyltransferase (decarboxylating) | Acetyl-ACP + Malonyl-acyl-carrierprotein- => CO2 + Acetoacetyl-ACP + ACP | cytosol | 2.3.1.179, 2.3.1.180, 2.3.1.41 | WP_005783836.1 | -
(3R)-3-Hydroxybutanoyl-[acyl-carrier protein]:NADP+ oxidoreductase | NADP + (R)-3-Hydroxybutanoyl-[acyl-carrier protein] <=> NADPH + Acetoacetyl-ACP | cytosol | 1.1.1.100, 2.3.1.85, 2.3.1.86 | WP_005792012.1 | -
hexanoyl-[acyl-carrier protein]:malonyl-[acyl-carrier-protein] C-acyltransferase (decarboxylating) | Hexanoyl-ACP + H+ + Malonyl-acyl-carrierprotein- => 3-oxooctanoyl-acp + CO2 + ACP | cytosol | 2.3.1.179, 2.3.1.180, 2.3.1.41 | WP_005783836.1 | -
(3R)-3-Hydroxyoctanoyl-[acyl-carrier-protein]:NADP+ oxidoreductase | NADP + (R)-3-Hydroxyoctanoyl-[acyl-carrier protein] <=> NADPH + H+ + 3-oxooctanoyl-acp | cytosol | 1.1.1.100, 2.3.1.85, 2.3.1.86 | WP_005792012.1 | -
FabH | Acetyl-CoA + Malonyl-acyl-carrierprotein- => Acetoacetyl-ACP + CoA + CO2 | cytosol | 2.3.1.180 | WP_005789175.1 or WP_005791878.1 | -
Decanoyl-[acyl-carrier protein]:malonyl-[acyl-carrier-protein] C-acyltransferase (decarboxylating) | Decanoyl-ACP + Malonyl-acyl-carrierprotein- => 3-oxododecanoyl-acp + CO2 + ACP | cytosol | 2.3.1.179, 2.3.1.180, 2.3.1.41 | WP_005783836.1 | -
(3R)-3-Hydroxydodecanoyl-[acyl-carrier-protein]:NADP+ oxidoreductase | D-3-Hydroxydodecanoyl-[acp] + NADP <=> NADPH + 3-oxododecanoyl-acp | cytosol | 1.1.1.100, 2.3.1.85, 2.3.1.86 | WP_005792012.1 | -
dodecanoyl-[acyl-carrier-protein]:malonyl-[acyl-carrier-protein] C-acyltransferase (decarboxylating) | Dodecanoyl-ACP + Malonyl-acyl-carrierprotein- => 3-oxotetradecanoyl-acp + CO2 + ACP | cytosol | 2.3.1.179, 2.3.1.180, 2.3.1.41 | WP_005783836.1 | -
(3R)-3-Hydroxytetradecanoyl-[acyl-carrier-protein]:NADP+ oxidoreductase | NADP + HMA <=> NADPH + 3-oxotetradecanoyl-acp | cytosol | 1.1.1.100, 2.3.1.85, 2.3.1.86 | WP_005792012.1 | -
Tetradecanoyl-[acyl-carrier protein]:malonyl-[acyl-carrier-protein] C-acyltransferase (decarboxylating) | Myristoyl-ACP + Malonyl-acyl-carrierprotein- => CO2 + 3-oxohexadecanoyl-acp + ACP | cytosol | 2.3.1.179, 2.3.1.180, 2.3.1.41 | WP_005783836.1 | -
(3R)-3-Hydroxypalmitoyl-[acyl-carrier-protein]:NADP+ oxidoreductase | R-3-hydroxypalmitoyl-acyl-carrierprotein- + NADP <=> 3-oxohexadecanoyl-acp + NADPH | cytosol | 1.1.1.100, 2.3.1.85, 2.3.1.86 | WP_005792012.1 | -
Octanoyl-[acyl-carrier protein]:malonyl-[acyl-carrier-protein] C-acyltransferase (decarboxylating) | Octanoyl-ACP + Malonyl-acyl-carrierprotein- => CO2 + 3-oxodecanoyl-acp + ACP | cytosol | 2.3.1.179, 2.3.1.180, 2.3.1.41 | WP_005783836.1 | -
(3R)-3-Hydroxydecanoyl-[acyl-carrier-protein]:NADP+ oxidoreductase | (R)-3-Hydroxydecanoyl-[acyl-carrier protein] + NADP <=> 3-oxodecanoyl-acp + NADPH + H+ | cytosol | 1.1.1.100, 2.3.1.85, 2.3.1.86 | WP_005792012.1 | -
(3R)-3-Hydroxybutanoyl-[acyl-carrier-protein] hydro-lyase | (R)-3-Hydroxybutanoyl-[acyl-carrier protein] <=> But-2-enoyl-[acyl-carrier protein] + H2O | cytosol | 4.2.1.58 | WP_005785120.1 | -
Butyryl-[acyl-carrier protein]:malonyl-CoA C-acyltransferase(decarboxylating, oxoacyl- and enoyl-reducing) | NADH + 2 H+ + But-2-enoyl-[acyl-carrier protein] => NAD + Butyryl-ACP | cytosol | 1.3.1.9, 2.3.1.86 | WP_005775707.1 | -
Decanoyl-[acyl-carrier protein]:malonyl-CoA C-acyltransferase(decarboxylating, oxoacyl- and enoyl-reducing) | (2E)-Decenoyl-[acp] + NADH + 2 H+ => NAD + Decanoyl-ACP | cytosol | 1.3.1.9, 2.3.1.86 | WP_005775707.1 | -
fatty-acyl-ACP hydrolase | H2O + Decanoyl-ACP => Decanoate + H+ + ACP | cytosol | 3.1.2.-, 3.1.2.14 | WP_005797964.1 | -
(3R)-3-Hydroxybutanoyl-[acyl-carrier-protein] hydro-lyase | D-3-Hydroxyhexanoyl-[acp] <=> (2E)-Hexenoyl-[acp] + H2O | cytosol | 2.3.1.85, 2.3.1.86, 4.2.1.58 | WP_005785120.1 | -
Hexanoyl-[acyl-carrier protein]:malonyl-CoA C-acyltransferase(decarboxylating, oxoacyl- and enoyl-reducing) | NADH + H+ + (2E)-Hexenoyl-[acp] => NAD + Hexanoyl-ACP | cytosol | 1.3.1.9, 2.3.1.86 | WP_005775707.1 | -
(3R)-3-Hydroxybutanoyl-[acyl-carrier-protein] hydro-lyase | D-3-Hydroxydodecanoyl-[acp] <=> H2O + (2E)-Dodecenoyl-[acp] | cytosol | 2.3.1.85, 2.3.1.86, 4.2.1.58 | WP_005785120.1 | -
Dodecanoyl-[acyl-carrier protein]:malonyl-CoA C-acyltransferase(decarboxylating, oxoacyl- and enoyl-reducing) | (2E)-Dodecenoyl-[acp] + NADH + 2 H+ => Dodecanoyl-ACP + NAD | cytosol | 1.3.1.9, 2.3.1.86 | WP_005775707.1 | -
Dodecanoyl-[acyl-carrier-protein] hydrolase | H2O + Dodecanoyl-ACP => ddca + H+ + ACP | cytosol | 3.1.2.14, 3.1.2.21 | WP_005797964.1 | -
Acetyl-CoA:carbon-dioxide ligase (ADP-forming) | ATP + Acetyl-CoA + H2CO3 => ADP + Phosphate + H+ + Malonyl-CoA | cytosol | 6.4.1.2 | WP_005789540.1 or WP_005790282.1 or WP_005818035.1 or WP_005795130.1 or WP_005790286.1 or WP_005786448.1 or WP_005790286.1 or WP_005786448.1 | -
Tetradecanoyl-[acyl-carrier protein]:malonyl-CoA C-acyltransferase(decarboxylating, oxoacyl- and enoyl-reducing) | (2E)-Tetradecenoyl-[acp] + NADH + 2 H+ => NAD + Myristoyl-ACP | cytosol | 1.3.1.9, 2.3.1.86 | WP_005775707.1 | -
(3R)-3-Hydroxypalmitoyl-[acyl-carrier-protein] hydro-lyase | R-3-hydroxypalmitoyl-acyl-carrierprotein- <=> H2O + (2E)-Hexadecenoyl-[acp] | cytosol | 2.3.1.85, 2.3.1.86, 4.2.1.61 | WP_005785120.1 | -
Hexadecanoyl-[acyl-carrier protein]:malonyl-CoA C-acyltransferase(decarboxylating, oxoacyl- and enoyl-reducing) | (2E)-Hexadecenoyl-[acp] + NADH + H+ => NAD + hexadecanoyl-acp | cytosol | 1.3.1.9, 2.3.1.86 | WP_005775707.1 | -
Oleoyl-[acyl-carrier-protein] hydrolase | H2O + hexadecanoyl-acp => Palmitate + ACP | cytosol | 2.3.1.85, 3.1.2.14 | WP_005797964.1 | -
Palmitate:CoA ligase (AMP-forming) | ATP + CoA + Palmitate => PPi + AMP + H+ + Palmitoyl-CoA | cytosol | 6.2.1.3 | WP_005798215.1 or WP_005786798.1 or WP_011203709.1 or WP_005794233.1 or WP_005784128.1 | -

Subsystem: Fatty acid biosynthesis